AGORA2 Escherichia coli O26 H11 str CVM10026: Glycerophospholipid metabolism (part 2 of 2)
Organism: Escherichia coli O26 H11 str CVM10026
191 reactions and 30 genes.

99. anteisoheptadecanoyl-Phosphatidylglycerophosphate phosphohydrolase, EC 3.1.3.27
   H2O + Phosphatidylglycerophosphate (14-methyl-hexadecanoyl, anteiso-C17) → Phosphatidylglycerol (14-methyl-hexadecanoyl, anteiso-C17) + phosphate  (cytosol)
   Genes: BC59_RS15075 or BC59_RS17190
   MetaNetX MNXR28723

100. anteisoheptadecanoyl-CDPdiacylglycerol-serine O-phosphatidyltransferase, EC 2.7.8.8
   CDP-1,2-dianteisoheptadecanoylglycerol (14-methyl-hexadecanoyl, anteiso-C17) + L-serine → CMP + H+ + Phosphatidylserine (14-methyl-hexadecanoyl, anteiso-C17)  (cytosol)
   Genes: BC59_RS07545
   MetaNetX MNXR28684

101. anteisoheptadecanoyl-phosphatidylserine decarboxylase, EC 4.1.1.65
   H+ + Phosphatidylserine (14-methyl-hexadecanoyl, anteiso-C17) → CO2 + Phosphatidylethanolamine (14-methyl-hexadecanoyl, anteiso-C17)  (cytosol)
   Genes: BC59_RS13800
   MetaNetX MNXR28690

102. isotetradecanoyl-glycerol-3-phosphate O-acyltransferase, EC 2.3.1.15
   Glycerol 3-phosphate + H+ + fa1coa,Iso-C14:0 CoA Isotetradecanoyl-CoA → 1-isotetradecanoyl-sn-glycerol 3-phosphate (12-methyl-tridecanoyl, iso-C14) + CoA  (cytosol)
   Genes: BC59_RS09815 or (BC59_RS03635 and BC59_RS27245)
   MetaNetX MNXR28664

103. isotetradecanoyl-1-acylglycerol-3-phosphate O-acyltransferase, EC 2.3.1.51
   1-isotetradecanoyl-sn-glycerol 3-phosphate (12-methyl-tridecanoyl, iso-C14) + fa1coa,Iso-C14:0 CoA Isotetradecanoyl-CoA → CoA + H+ + 1,2-diisotetradecanoyl-sn-glycerol 3-phosphate (12-methyl-tridecanoyl, iso-C14)  (cytosol)
   Genes: BC59_RS15940
   MetaNetX MNXR28673

104. isotetradecanoyl-phosphatidate cytidylyltransferase, EC 2.7.7.41
   CTP + H+ + 1,2-diisotetradecanoyl-sn-glycerol 3-phosphate (12-methyl-tridecanoyl, iso-C14) → CDP-1,2-diisotetradecanoylglycerol (12-methyl-tridecanoyl, iso-C14) + Diphosphate  (cytosol)
   Genes: BC59_RS23025 or BC59_RS04385
   MetaNetX MNXR80503

105. isotetradecanoyl-CDPdiacylglycerolsn-glycerol-3-phosphate 3-phosphatidyltransferase, EC 2.7.8.5
   CDP-1,2-diisotetradecanoylglycerol (12-methyl-tridecanoyl, iso-C14) + Glycerol 3-phosphate → CMP + H+ + Phosphatidylglycerophosphate (12-methyltridecanoyl, iso-C14)  (cytosol)
   Genes: BC59_RS28225 or BC59_RS23020
   MetaNetX MNXR28718

106. isotetradecanoyl-Phosphatidylglycerophosphate phosphohydrolase, EC 3.1.3.27
   H2O + Phosphatidylglycerophosphate (12-methyltridecanoyl, iso-C14) → Phosphatidylglycerol (12-methyltridecanoyl, iso-C14) + phosphate  (cytosol)
   Genes: BC59_RS15075 or BC59_RS17190
   MetaNetX MNXR28724

107. isotetradecanoyl-CDPdiacylglycerol-serine O-phosphatidyltransferase, EC 2.7.8.8
   CDP-1,2-diisotetradecanoylglycerol (12-methyl-tridecanoyl, iso-C14) + L-serine → CMP + H+ + Phosphatidylserine (12-methyl-tridecanoyl, iso-C14)  (cytosol)
   Genes: BC59_RS07545
   MetaNetX MNXR28685

108. isotetradecanoyl-phosphatidylserine decarboxylase, EC 4.1.1.65
   H+ + Phosphatidylserine (12-methyl-tridecanoyl, iso-C14) → CO2 + Phosphatidylethanolamine (12-methyl-tridecanoyl, iso-C14)  (cytosol)
   Genes: BC59_RS13800
   MetaNetX MNXR28691

109. isopentadecanoyl-glycerol-3-phosphate O-acyltransferase, EC 2.3.1.15
   Glycerol 3-phosphate + H+ + fa3coa,Iso-C15:0 CoA Isopentadecanoyl-CoA → 1-isopentadecanoyl-sn-glycerol 3-phosphate (13-methyl-tetradecanoyl, iso-C15) + CoA  (cytosol)
   Genes: BC59_RS09815 or (BC59_RS03635 and BC59_RS27245)
   MetaNetX MNXR28665

110. isopentadecanoyl-1-acylglycerol-3-phosphate O-acyltransferase, EC 2.3.1.51
   1-isopentadecanoyl-sn-glycerol 3-phosphate (13-methyl-tetradecanoyl, iso-C15) + fa3coa,Iso-C15:0 CoA Isopentadecanoyl-CoA → CoA + H+ + 1,2-diisopentadecanoyl-sn-glycerol 3-phosphate (13-methyl-tetradecanoyl, iso-C15)  (cytosol)
   Genes: BC59_RS15940
   MetaNetX MNXR28674

111. isopentadecanoyl-phosphatidate cytidylyltransferase, EC 2.7.7.41
   CTP + H+ + 1,2-diisopentadecanoyl-sn-glycerol 3-phosphate (13-methyl-tetradecanoyl, iso-C15) → CDP-1,2-diisopentadecanoylglycerol (13-methyl-tetradecanoyl, iso-C15) + Diphosphate  (cytosol)
   Genes: BC59_RS23025 or BC59_RS04385
   MetaNetX MNXR80504

112. isopentadecanoyl-CDPdiacylglycerolsn-glycerol-3-phosphate 3-phosphatidyltransferase, EC 2.7.8.5
   CDP-1,2-diisopentadecanoylglycerol (13-methyl-tetradecanoyl, iso-C15) + Glycerol 3-phosphate → CMP + H+ + Phosphatidylglycerophosphate (13-methyltetradecanoyl, iso-C15)  (cytosol)
   Genes: BC59_RS28225 or BC59_RS23020
   MetaNetX MNXR28719

113. isopentadecanoyl-Phosphatidylglycerophosphate phosphohydrolase, EC 3.1.3.27
   H2O + Phosphatidylglycerophosphate (13-methyltetradecanoyl, iso-C15) → Phosphatidylglycerol (13-methyltetradecanoyl, iso-C15) + phosphate  (cytosol)
   Genes: BC59_RS15075 or BC59_RS17190
   MetaNetX MNXR28725

114. isopentadecanoyl-CDPdiacylglycerol-serine O-phosphatidyltransferase, EC 2.7.8.8
   CDP-1,2-diisopentadecanoylglycerol (13-methyl-tetradecanoyl, iso-C15) + L-serine → CMP + H+ + Phosphatidylserine (13-methyl-tetradecanoyl, iso-C15)  (cytosol)
   Genes: BC59_RS07545
   MetaNetX MNXR28686

115. isopentadecanoyl-phosphatidylserine decarboxylase, EC 4.1.1.65
   H+ + Phosphatidylserine (13-methyl-tetradecanoyl, iso-C15) → CO2 + Phosphatidylethanolamine (13-methyl-tetradecanoyl, iso-C15)  (cytosol)
   Genes: BC59_RS13800
   MetaNetX MNXR28692

116. isohexadecanoyl-glycerol-3-phosphate O-acyltransferase, EC 2.3.1.15
   Glycerol 3-phosphate + H+ + fa6coa,Iso-C16:0 CoA Isohexadecanoyl-CoA → 1-isohexadecanoyl-sn-glycerol 3-phosphate (14-methyl-pentadecanoyl, iso-C16) + CoA  (cytosol)
   Genes: BC59_RS09815 or (BC59_RS03635 and BC59_RS27245)
   MetaNetX MNXR28667

117. isohexadecanoyl-1-acylglycerol-3-phosphate O-acyltransferase, EC 2.3.1.51
   1-isohexadecanoyl-sn-glycerol 3-phosphate (14-methyl-pentadecanoyl, iso-C16) + fa6coa,Iso-C16:0 CoA Isohexadecanoyl-CoA → CoA + H+ + 1,2-diisohexadecanoyl-sn-glycerol 3-phosphate (14-methyl-pentadecanoyl, iso-C16)  (cytosol)
   Genes: BC59_RS15940
   MetaNetX MNXR28676

118. isohexadecanoyl-phosphatidate cytidylyltransferase, EC 2.7.7.41
   CTP + H+ + 1,2-diisohexadecanoyl-sn-glycerol 3-phosphate (14-methyl-pentadecanoyl, iso-C16) → CDP-1,2-diisohexadecanoylglycerol (14-methyl-pentadecanoyl, iso-C16) + Diphosphate  (cytosol)
   Genes: BC59_RS04385 or BC59_RS23025
   MetaNetX MNXR80506

119. isohexadecanoyl-CDPdiacylglycerolsn-glycerol-3-phosphate 3-phosphatidyltransferase, EC 2.7.8.5
   CDP-1,2-diisohexadecanoylglycerol (14-methyl-pentadecanoyl, iso-C16) + Glycerol 3-phosphate → CMP + H+ + Phosphatidylglycerophosphate (14-methylpentadecanoyl, iso-C16)  (cytosol)
   Genes: BC59_RS23020 or BC59_RS28225
   MetaNetX MNXR28721

120. isohexadecanoyl-Phosphatidylglycerophosphate phosphohydrolase, EC 3.1.3.27
   H2O + Phosphatidylglycerophosphate (14-methylpentadecanoyl, iso-C16) → Phosphatidylglycerol (14-methylpentadecanoyl, iso-C16) + phosphate  (cytosol)
   Genes: BC59_RS15075 or BC59_RS17190
   MetaNetX MNXR28727

121. isohexadecanoyl-CDPdiacylglycerol-serine O-phosphatidyltransferase, EC 2.7.8.8
   CDP-1,2-diisohexadecanoylglycerol (14-methyl-pentadecanoyl, iso-C16) + L-serine → CMP + H+ + Phosphatidylserine (14-methyl-pentadecanoyl, iso-C16)  (cytosol)
   Genes: BC59_RS07545
   MetaNetX MNXR28688

122. isohexadecanoyl-phosphatidylserine decarboxylase, EC 4.1.1.65
   H+ + Phosphatidylserine (14-methyl-pentadecanoyl, iso-C16) → CO2 + Phosphatidylethanolamine (14-methyl-pentadecanoyl, iso-C16)  (cytosol)
   Genes: BC59_RS13800
   MetaNetX MNXR28694

123. isoheptadecanoyl-glycerol-3-phosphate O-acyltransferase, EC 2.3.1.15
   Glycerol 3-phosphate + fa11coa, Iso-C17:0 CoA Isoheptadecanoyl-CoA → 1-isoheptadecanoyl-sn-glycerol 3-phosphate (15-methyl-hexadecanoyl, iso-C17) + CoA  (cytosol)
   Genes: BC59_RS09815 or (BC59_RS03635 and BC59_RS27245)
   MetaNetX MNXR28662

124. isoheptadecanoyl-1-acylglycerol-3-phosphate O-acyltransferase, EC 2.3.1.51
   1-isoheptadecanoyl-sn-glycerol 3-phosphate (15-methyl-hexadecanoyl, iso-C17) + fa11coa, Iso-C17:0 CoA Isoheptadecanoyl-CoA → CoA + 1,2-diisoheptadecanoyl-sn-glycerol 3-phosphate (15-methyl-hexadecanoyl, iso-C17)  (cytosol)
   Genes: BC59_RS15940
   MetaNetX MNXR28672

125. isoheptadecanoyl-phosphatidate cytidylyltransferase, EC 2.7.7.41
   CTP + H+ + 1,2-diisoheptadecanoyl-sn-glycerol 3-phosphate (15-methyl-hexadecanoyl, iso-C17) → CDP-1,2-diisoheptadecanoylglycerol (15-methyl-hexadecanoyl, iso-C17) + Diphosphate  (cytosol)
   Genes: BC59_RS23025 or BC59_RS04385
   MetaNetX MNXR80501

126. isoheptadecanoyl-CDPdiacylglycerolsn-glycerol-3-phosphate 3-phosphatidyltransferase, EC 2.7.8.5
   CDP-1,2-diisoheptadecanoylglycerol (15-methyl-hexadecanoyl, iso-C17) + Glycerol 3-phosphate → CMP + H+ + Phosphatidylglycerophosphate (15-methyl-hexadecanoyl, iso-C17)  (cytosol)
   Genes: BC59_RS28225 or BC59_RS23020
   MetaNetX MNXR28716

127. isoheptadecanoyl-Phosphatidylglycerophosphate phosphohydrolase, EC 3.1.3.27
   H2O + Phosphatidylglycerophosphate (15-methyl-hexadecanoyl, iso-C17) → Phosphatidylglycerol (15-methyl-hexadecanoyl, iso-C17) + phosphate  (cytosol)
   Genes: BC59_RS15075 or BC59_RS17190
   MetaNetX MNXR28722

128. isoheptadecanoyl-CDPdiacylglycerol-serine O-phosphatidyltransferase, EC 2.7.8.8
   CDP-1,2-diisoheptadecanoylglycerol (15-methyl-hexadecanoyl, iso-C17) + L-serine → CMP + H+ + Phosphatidylserine (15-methyl-hexadecanoyl, iso-C17)  (cytosol)
   Genes: BC59_RS07545
   MetaNetX MNXR28683

129. isoheptadecanoyl-phosphatidylserine decarboxylase, EC 4.1.1.65
   H+ + Phosphatidylserine (15-methyl-hexadecanoyl, iso-C17) → CO2 + Phosphatidylethanolamine (15-methyl-hexadecanoyl, iso-C17)  (cytosol)
   Genes: BC59_RS13800
   MetaNetX MNXR28689

130. glycerol-3-phosphate cytidylyltransferase, EC 2.7.7.39
   CTP + Glycerol 3-phosphate + H+ → CDPglycerol + Diphosphate  (cytosol)
   Genes: BC59_RS24920
   MetaNetX MNXR99874

131. Glycerol-3-Phosphate Dehydrogenase (NAD), EC 1.1.1.94
   Glycerol 3-phosphate + NAD+ ⇌ Dihydroxyacetone phosphate + H+ + NADH  (cytosol)
   Genes: BC59_RS10840
   MetaNetX MNXR2438

132. Alkaline Phosphatase, EC 3.1.3.1
   Dihydroxyacetone phosphate + H2O → glycerone + phosphate  (cytosol)
   Genes: BC59_RS15255
   MetaNetX MNXR662

133. glycerol-3-phosphate dehydrogenase (NADP), EC 1.1.1.94
   Glycerol 3-phosphate + NADP+ → Dihydroxyacetone phosphate + H+ + NADPH  (cytosol)
   Genes: BC59_RS10840
   Rhea 11099; KEGG R00844; MetaNetX MNXR99877

134. glycerol-3-phosphate dehydrogenase (ubiquinone-8), EC 1.1.99.5
   Glycerol 3-phosphate + Ubiquinone-8 → Dihydroxyacetone phosphate + Ubiquinol-8  (cytosol)
   Genes: BC59_RS09290 or (BC59_RS18025 and BC59_RS18020)
   MetaNetX MNXR69074

135. glycerol-3-phosphate dehydrogenase (menaquinone-8), EC 1.1.99.5
   Glycerol 3-phosphate + Menaquinone 8 → Dihydroxyacetone phosphate + Menaquinol 8  (cytosol)
   Genes: BC59_RS09290 or (BC59_RS18020 and BC59_RS18025)
   MetaNetX MNXR26706

136. glycerol-3-phosphate dehydrogenase (demethylmenaquinone-8), EC 1.1.99.5
   2-Demethylmenaquinone 8 + Glycerol 3-phosphate → 2-Demethylmenaquinol 8 + Dihydroxyacetone phosphate  (cytosol)
   Genes: BC59_RS09290 or (BC59_RS18025 and BC59_RS18020)
   MetaNetX MNXR69075

137. glycerol 3 phosphate dehydrogenase FAD irreversible
   FAD + Glycerol 3-phosphate → Dihydroxyacetone phosphate + FADH2  (cytosol)
   Genes: BC59_RS18025 or BC59_RS09290 or BC59_RS18020

138. Phosphatidylserine syntase (n-C14:0), EC 2.7.8.8
   CDP-1,2-ditetradecanoylglycerol + L-serine → CMP + H+ + phosphatidylserine (ditetradecanoyl, n-C14:0)  (cytosol)
   Genes: BC59_RS07545
   MetaNetX MNXR69813

139. Phosphatidylserine decarboxylase (n-C14:0), EC 4.1.1.65
   H+ + phosphatidylserine (ditetradecanoyl, n-C14:0) → CO2 + phosphatidylethanolamine (ditetradecanoyl, n-C14:0)  (cytosol)
   Genes: BC59_RS13800
   MetaNetX MNXR69802

140. 6-carboxyhexanoate-CoA ligase, EC 6.2.1.14
   ATP + CoA + Pimelate → AMP + Pimeloyl-CoA + Diphosphate  (cytosol)
   MetaNetX MNXR1141

141. diacylglycerol kinase (n-C12:0), EC 2.7.1.107
   1,2-Diacyl-sn-glycerol (didodecanoyl, n-C12:0) + ATP → ADP + H+ + 1,2-didodecanoyl-sn-glycerol 3-phosphate  (cytosol)
   Genes: BC59_RS09820 or BC59_RS22145
   MetaNetX MNXR94179

142. diacylglycerol kinase (n-C14:0), EC 2.7.1.107
   1,2-Diacyl-sn-glycerol (ditetradecanoyl, n-C14:0) + ATP → ADP + H+ + 1,2-ditetradecanoyl-sn-glycerol 3-phosphate  (cytosol)
   Genes: BC59_RS22145 or BC59_RS09820
   MetaNetX MNXR94180

143. diacylglycerol kinase (n-C14:1), EC 2.7.1.107
   1,2-Diacyl-sn-glycerol (ditetradec-7-enoyl, n-C14:1) + ATP → ADP + H+ + 1,2-ditetradec-7-enoyl-sn-glycerol 3-phosphate  (cytosol)
   Genes: BC59_RS09820 or BC59_RS22145
   MetaNetX MNXR94181

144. diacylglycerol kinase (n-C16:0), EC 2.7.1.107
   1,2-Diacyl-sn-glycerol (dihexadecanoyl, n-C16:0) + ATP → ADP + H+ + 1,2-dihexadecanoyl-sn-glycerol 3-phosphate  (cytosol)
   Genes: BC59_RS22145 or BC59_RS09820
   MetaNetX MNXR82117

145. diacylglycerol kinase (n-C16:1), EC 2.7.1.107
   1,2-Diacyl-sn-glycerol (dihexadec-9-enoyl, n-C16:1) + ATP → ADP + H+ + 1,2-dihexadec-9-enoyl-sn-glycerol 3-phosphate  (cytosol)
   Genes: BC59_RS22145 or BC59_RS09820
   MetaNetX MNXR94182

146. diacylglycerol kinase (n-C18:0), EC 2.7.1.107
   1,2-Diacyl-sn-glycerol (dioctadecanoyl, n-C18:0) + ATP → ADP + H+ + 1,2-dioctadecanoyl-sn-glycerol 3-phosphate  (cytosol)
   Genes: BC59_RS09820 or BC59_RS22145
   MetaNetX MNXR94183

147. diacylglycerol kinase (n-C18:1), EC 2.7.1.107
   1,2-Diacyl-sn-glycerol (dioctadec-11-enoyl, n-C18:1) + ATP → ADP + H+ + 1,2-dioctadec-11-enoyl-sn-glycerol 3-phosphate  (cytosol)
   Genes: BC59_RS22145 or BC59_RS09820
   MetaNetX MNXR94184

148. Glycerophosphodiester Phosphodiesterase (Glycerophosphocholine), EC 3.1.4.2, 3.1.4.46
   sn-Glycero-3-phosphocholine + H2O → Choline + Glycerol 3-phosphate + H+  (cytosol)
   Genes: BC59_RS09405 or BC59_RS18010
   Rhea 16064; KEGG R01030; MetaNetX MNXR100410

149. anteisoheptadecanoyl-Diacylglycerol kinase, EC 2.7.1.107
   1,2-Dianteisoheptadecanoyl-sn-glycerol + ATP → ADP + H+ + 1,2-dianteisoheptadecanoyl-sn-glycerol 3-phosphate (14-methyl-hexadecanoyl, anteiso-C17)  (cytosol)
   Genes: BC59_RS22145 or BC59_RS09820
   MetaNetX MNXR28711

150. anteisopentadecanoyl-Diacylglycerol kinase, EC 2.7.1.107
   1,2-Dianteisopentadecanoyl-sn-glycerol + ATP → ADP + H+ + 1,2-dianteisopentadecanoyl-sn-glycerol 3-phosphate (12-methyl-tetradecanoyl, anteiso-C15)  (cytosol)
   Genes: BC59_RS09820 or BC59_RS22145
   MetaNetX MNXR28714

151. isoheptadecanoyl-Diacylglycerol kinase, EC 2.7.1.107
   1,2-Diisoheptadecanoyl-sn-glycerol + ATP → ADP + H+ + 1,2-diisoheptadecanoyl-sn-glycerol 3-phosphate (15-methyl-hexadecanoyl, iso-C17)  (cytosol)
   Genes: BC59_RS09820 or BC59_RS22145
   MetaNetX MNXR28710

152. isohexadecanoyl-Diacylglycerol kinase, EC 2.7.1.107
   1,2-Diisohexadecanoyl-sn-glycerol + ATP → ADP + H+ + 1,2-diisohexadecanoyl-sn-glycerol 3-phosphate (14-methyl-pentadecanoyl, iso-C16)  (cytosol)
   Genes: BC59_RS22145 or BC59_RS09820
   MetaNetX MNXR28715

153. isopentadecanoyl-Diacylglycerol kinase, EC 2.7.1.107
   1,2-Diisopentadecanoyl-sn-glycerol + ATP → ADP + H+ + 1,2-diisopentadecanoyl-sn-glycerol 3-phosphate (13-methyl-tetradecanoyl, iso-C15)  (cytosol)
   Genes: BC59_RS09820 or BC59_RS22145
   MetaNetX MNXR28713

154. isotetradecanoyl-Diacylglycerol kinase, EC 2.7.1.107
   1,2-Diisotetradecanoyl-sn-glycerol + ATP → ADP + H+ + 1,2-diisotetradecanoyl-sn-glycerol 3-phosphate (12-methyl-tridecanoyl, iso-C14)  (cytosol)
   Genes: BC59_RS22145 or BC59_RS09820
   MetaNetX MNXR28712

155. Lysophospholipase L1 (2-acylglycerophosphoethanolamine, n-C12:0), EC 3.1.1.5
   1-Acyl-sn-glycero-3-phosphoethanolamine (n-C12:0) + H2O → laurate + sn-Glycero-3-phosphoethanolamine + H+  (cytosol)
   Genes: BC59_RS02460
   MetaNetX MNXR94194

156. Glycerophosphodiester phosphodiesterase (Glycerophosphoethanolamine), EC 3.1.4.46
   sn-Glycero-3-phosphoethanolamine + H2O → Ethanolamine + Glycerol 3-phosphate + H+  (cytosol)
   Genes: BC59_RS09405 or BC59_RS18010
   MetaNetX MNXR2803

157. Lysophospholipase L1 (2-acylglycerophosphoethanolamine, n-C14:0), EC 3.1.1.5
   1-Acyl-sn-glycero-3-phosphoethanolamine (n-C14:0) + H2O → sn-Glycero-3-phosphoethanolamine + H+ + tetradecanoate (n-C14:0)  (cytosol)
   Genes: BC59_RS02460
   MetaNetX MNXR3277

158. Lysophospholipase L1 (2-acylglycerophosphoethanolamine, n-C14:1), EC 3.1.1.5
   1-Acyl-sn-glycero-3-phosphoethanolamine (n-C14:1) + H2O → sn-Glycero-3-phosphoethanolamine + H+ + tetradecenoate (n-C14:1)  (cytosol)
   Genes: BC59_RS02460
   MetaNetX MNXR94195

159. Lysophospholipase L1 (2-acylglycerophosphoethanolamine, n-C16:0), EC 3.1.1.5
   1-Acyl-sn-glycero-3-phosphoethanolamine (n-C16:0) + H2O → sn-Glycero-3-phosphoethanolamine + H+ + Hexadecanoate (n-C16:0)  (cytosol)
   Genes: BC59_RS02460
   MetaNetX MNXR3279

160. Lysophospholipase L1 (2-acylglycerophosphoethanolamine, n-C16:1), EC 3.1.1.5
   1-Acyl-sn-glycero-3-phosphoethanolamine (n-C16:1) + H2O → sn-Glycero-3-phosphoethanolamine + H+ + Hexadecenoate (n-C16:1)  (cytosol)
   Genes: BC59_RS02460
   MetaNetX MNXR94196

161. Lysophospholipase L1 (2-acylglycerophosphoethanolamine, n-C18:0), EC 3.1.1.5
   1-Acyl-sn-glycero-3-phosphoethanolamine (n-C18:0) + H2O → sn-Glycero-3-phosphoethanolamine + H+ + octadecanoate (n-C18:0)  (cytosol)
   Genes: BC59_RS02460
   MetaNetX MNXR80382

162. Lysophospholipase L1 (2-acylglycerophosphoethanolamine, n-C18:1), EC 3.1.1.5
   1-Acyl-sn-glycero-3-phosphoethanolamine (n-C18:1) + H2O → sn-Glycero-3-phosphoethanolamine + H+ + octadecenoate (n-C18:1)  (cytosol)
   Genes: BC59_RS02460
   MetaNetX MNXR80383

163. Lysophospholipase L1 (2-acylglycerophosphoglycerol, n-C12:0), EC 3.1.1.5
   1-Acyl-sn-glycero-3-phosphoglycerol (n-C12:0) + H2O → laurate + Glycerophosphoglycerol + H+  (cytosol)
   Genes: BC59_RS02460
   MetaNetX MNXR94197

164. Glycerophosphodiester phosphodiesterase (Glycerophosphoglycerol), EC 3.1.4.46
   Glycerophosphoglycerol + H2O → Glycerol 3-phosphate + Glycerol + H+  (cytosol)
   Genes: BC59_RS09405 or BC59_RS18010
   MetaNetX MNXR69183

165. Lysophospholipase L1 (2-acylglycerophosphoglycerol, n-C14:0), EC 3.1.1.5
   1-Acyl-sn-glycero-3-phosphoglycerol (n-C14:0) + H2O → Glycerophosphoglycerol + H+ + tetradecanoate (n-C14:0)  (cytosol)
   Genes: BC59_RS02460
   MetaNetX MNXR94198

166. Lysophospholipase L1 (2-acylglycerophosphoglycerol, n-C14:1), EC 3.1.1.5
   1-Acyl-sn-glycero-3-phosphoglycerol (n-C14:1) + H2O → Glycerophosphoglycerol + H+ + tetradecenoate (n-C14:1)  (cytosol)
   Genes: BC59_RS02460
   MetaNetX MNXR94199

167. Lysophospholipase L1 (2-acylglycerophosphoglycerol, n-C16:0), EC 3.1.1.5
   1-Acyl-sn-glycero-3-phosphoglycerol (n-C16:0) + H2O → Glycerophosphoglycerol + H+ + Hexadecanoate (n-C16:0)  (cytosol)
   Genes: BC59_RS02460
   MetaNetX MNXR94200

168. Lysophospholipase L1 (2-acylglycerophosphoglycerol, n-C16:1), EC 3.1.1.5
   1-Acyl-sn-glycero-3-phosphoglycerol (n-C16:1) + H2O → Glycerophosphoglycerol + H+ + Hexadecenoate (n-C16:1)  (cytosol)
   Genes: BC59_RS02460
   MetaNetX MNXR94201

169. Lysophospholipase L1 (2-acylglycerophosphoglycerol, n-C18:0), EC 3.1.1.5
   1-Acyl-sn-glycero-3-phosphoglycerol (n-C18:0) + H2O → Glycerophosphoglycerol + H+ + octadecanoate (n-C18:0)  (cytosol)
   Genes: BC59_RS02460
   MetaNetX MNXR94202

170. Lysophospholipase L1 (2-acylglycerophosphoglycerol, n-C18:1), EC 3.1.1.5
   1-Acyl-sn-glycero-3-phosphoglycerol (n-C18:1) + H2O → Glycerophosphoglycerol + H+ + octadecenoate (n-C18:1)  (cytosol)
   Genes: BC59_RS02460
   MetaNetX MNXR69346

171. Lysophospholipase L2 (2-acylglycerophosphotidate, n-C12:0), EC 3.1.1.5
   2-dodecanoyl-sn-glycerol 3-phosphate + H2O → laurate + Glycerol 3-phosphate + 2 H+  (cytosol)
   Genes: BC59_RS02460
   MetaNetX MNXR69347

172. Lysophospholipase L2 (2-acylglycerophosphotidate, n-C14:0), EC 3.1.1.5
   2-tetradecanoyl-sn-glycerol 3-phosphate + H2O → Glycerol 3-phosphate + 2 H+ + tetradecanoate (n-C14:0)  (cytosol)
   Genes: BC59_RS02460
   MetaNetX MNXR69348

173. Lysophospholipase L2 (2-acylglycerophosphotidate, n-C14:1), EC 3.1.1.5
   2-tetradec-7-enoyl-sn-glycerol 3-phosphate + H2O → Glycerol 3-phosphate + 2 H+ + tetradecenoate (n-C14:1)  (cytosol)
   Genes: BC59_RS02460
   MetaNetX MNXR69349

174. Lysophospholipase L2 (2-acylglycerophosphotidate, n-C16:0), EC 3.1.1.5
   2-hexadecanoyl-sn-glycerol 3-phosphate + H2O → Glycerol 3-phosphate + 2 H+ + Hexadecanoate (n-C16:0)  (cytosol)
   Genes: BC59_RS02460
   MetaNetX MNXR83224

175. Lysophospholipase L2 (2-acylglycerophosphotidate, n-C16:1), EC 3.1.1.5
   2-hexadec-9-enoyl-sn-glycerol 3-phosphate + H2O → Glycerol 3-phosphate + 2 H+ + Hexadecenoate (n-C16:1)  (cytosol)
   Genes: BC59_RS02460
   MetaNetX MNXR80385

176. Lysophospholipase L2 (2-acylglycerophosphotidate, n-C18:0), EC 3.1.1.5
   2-octadecanoyl-sn-glycerol 3-phosphate + H2O → Glycerol 3-phosphate + 2 H+ + octadecanoate (n-C18:0)  (cytosol)
   Genes: BC59_RS02460
   MetaNetX MNXR83225

177. Lysophospholipase L2 (2-acylglycerophosphotidate, n-C18:1), EC 3.1.1.5
   2-octadec-11-enoyl-sn-glycerol 3-phosphate + H2O → Glycerol 3-phosphate + 2 H+ + octadecenoate (n-C18:1)  (cytosol)
   Genes: BC59_RS02460
   MetaNetX MNXR69352

178. Lysophospholipase L2 (2-acylglycerophosphoethanolamine, n-C12:0), EC 3.1.1.5
   2-Acyl-sn-glycero-3-phosphoethanolamine (n-C12:0) + H2O → laurate + sn-Glycero-3-phosphoethanolamine + H+  (cytosol)
   Genes: BC59_RS02460
   MetaNetX MNXR94217

179. Lysophospholipase L2 (2-acylglycerophosphoethanolamine, n-C14:0), EC 3.1.1.5
   2-Acyl-sn-glycero-3-phosphoethanolamine (n-C14:0) + H2O → sn-Glycero-3-phosphoethanolamine + H+ + tetradecanoate (n-C14:0)  (cytosol)
   Genes: BC59_RS02460
   MetaNetX MNXR3312

180. Lysophospholipase L2 (2-acylglycerophosphoethanolamine, n-C14:1), EC 3.1.1.5
   2-Acyl-sn-glycero-3-phosphoethanolamine (n-C14:1) + H2O → sn-Glycero-3-phosphoethanolamine + H+ + tetradecenoate (n-C14:1)  (cytosol)
   Genes: BC59_RS02460
   MetaNetX MNXR94218

181. Lysophospholipase L2 (2-acylglycerophosphoethanolamine, n-C16:0), EC 3.1.1.5
   2-Acyl-sn-glycero-3-phosphoethanolamine (n-C16:0) + H2O → sn-Glycero-3-phosphoethanolamine + H+ + Hexadecanoate (n-C16:0)  (cytosol)
   Genes: BC59_RS02460
   MetaNetX MNXR69370

182. Lysophospholipase L2 (2-acylglycerophosphoethanolamine, n-C16:1), EC 3.1.1.5
   2-Acyl-sn-glycero-3-phosphoethanolamine (n-C16:1) + H2O → sn-Glycero-3-phosphoethanolamine + H+ + Hexadecenoate (n-C16:1)  (cytosol)
   Genes: BC59_RS02460
   MetaNetX MNXR94219

183. Lysophospholipase L2 (2-acylglycerophosphoethanolamine, n-C18:0), EC 3.1.1.5
   2-Acyl-sn-glycero-3-phosphoethanolamine (n-C18:0) + H2O → sn-Glycero-3-phosphoethanolamine + H+ + octadecanoate (n-C18:0)  (cytosol)
   Genes: BC59_RS02460
   MetaNetX MNXR69371

184. Lysophospholipase L2 (2-acylglycerophosphoethanolamine, n-C18:1), EC 3.1.1.5
   2-Acyl-sn-glycero-3-phosphoethanolamine (n-C18:1) + H2O → sn-Glycero-3-phosphoethanolamine + H+ + octadecenoate (n-C18:1)  (cytosol)
   Genes: BC59_RS02460
   MetaNetX MNXR94220

185. Lysophospholipase L2 (2-acylglycerophosphoglycerol, n-C12:0), EC 3.1.1.5
   2-Acyl-sn-glycero-3-phosphoglycerol (n-C12:0) + H2O → laurate + Glycerophosphoglycerol + H+  (cytosol)
   Genes: BC59_RS02460
   MetaNetX MNXR94221

186. Lysophospholipase L2 (2-acylglycerophosphoglycerol, n-C14:0), EC 3.1.1.5
   2-Acyl-sn-glycero-3-phosphoglycerol (n-C14:0) + H2O → Glycerophosphoglycerol + H+ + tetradecanoate (n-C14:0)  (cytosol)
   Genes: BC59_RS02460
   MetaNetX MNXR94222

187. Lysophospholipase L2 (2-acylglycerophosphoglycerol, n-C14:1), EC 3.1.1.5
   2-Acyl-sn-glycero-3-phosphoglycerol (n-C14:1) + H2O → Glycerophosphoglycerol + H+ + tetradecenoate (n-C14:1)  (cytosol)
   Genes: BC59_RS02460
   MetaNetX MNXR94223

188. Lysophospholipase L2 (2-acylglycerophosphoglycerol, n-C16:0), EC 3.1.1.5
   2-Acyl-sn-glycero-3-phosphoglycerol (n-C16:0) + H2O → Glycerophosphoglycerol + H+ + Hexadecanoate (n-C16:0)  (cytosol)
   Genes: BC59_RS02460
   MetaNetX MNXR94224

189. Lysophospholipase L2 (2-acylglycerophosphoglycerol, n-C16:1), EC 3.1.1.5
   2-Acyl-sn-glycero-3-phosphoglycerol (n-C16:1) + H2O → Glycerophosphoglycerol + H+ + Hexadecenoate (n-C16:1)  (cytosol)
   Genes: BC59_RS02460
   MetaNetX MNXR94225

190. Lysophospholipase L2 (2-acylglycerophosphoglycerol, n-C18:0), EC 3.1.1.5
   2-Acyl-sn-glycero-3-phosphoglycerol (n-C18:0) + H2O → Glycerophosphoglycerol + H+ + octadecanoate (n-C18:0)  (cytosol)
   Genes: BC59_RS02460
   MetaNetX MNXR94226

191. Lysophospholipase L2 (2-acylglycerophosphoglycerol, n-C18:1), EC 3.1.1.5
   2-Acyl-sn-glycero-3-phosphoglycerol (n-C18:1) + H2O → Glycerophosphoglycerol + H+ + octadecenoate (n-C18:1)  (cytosol)
   Genes: BC59_RS02460
   MetaNetX MNXR94227